3,4,6-trichlorocatechol degradation in an organism or community that the file does not name
Subsystem of GCA_003315195.1 (dienerlab/2026_strain_course), a genome-scale metabolic model of an organism or community that the file does not name. It holds 3 reactions and 3 genes.

- H+ + NADH + Maleylacetate => NAD + 3-Oxoadipate in the cytosol. 3-oxoadipate:NAD+ oxidoreductase (EC 1.3.1.32), encoded by QNRV01000001_1_62 or QNRV01000014_1_13 or QNRV01000023_1_28.
- H+ + NADPH + Maleylacetate => NADP + 3-Oxoadipate in the cytosol. 3-oxoadipate:NADP+ oxidoreductase (EC 1.3.1.32), encoded by QNRV01000001_1_62 or QNRV01000014_1_13 or QNRV01000023_1_28.
- H+ + NADH + 5-Methylmaleylacetate => NAD + 2-Methyl-3-oxoadipate in the cytosol. maleylacetate reductase (EC 1.3.1.32), encoded by QNRV01000001_1_62 or QNRV01000014_1_13 or QNRV01000023_1_28.